1196178.3 (emmamglass/PATHGENN): Glycine, serine and threonine metabolism
Organism: Listeria monocytogenes serotype 1/2a str. 98-2035
23 reactions and 33 genes.
The model file names no subsystems; reactions are grouped by the subsystem or pathway that their identifiers have in BiGG, VMH, KEGG or MetaCyc, so a group may be only a fragment of its pathway.
Gene identifiers with a prefix, such as lmn:LM5578_2740, appear to be sequence matches in KEGG and can belong to other species.

reaction | equation | compartment | EC | gene rule | PMID
ATP:L-homoserine O-phosphotransferase | L-Homoserine + ATP → O-Phospho-L-homoserine + ADP + H+ | cytosol | 2.7.1.39 | lmn:LM5578_2740 | -
O-Phospho-L-homoserine phospho-lyase (adding water) | H2O + O-Phospho-L-homoserine → Phosphate + L-Threonine | cytosol | 4.2.3.1, 4.2.99.2 | lmn:LM5578_2741 | -
L-serine dehydratase | L-Threonine → NH3 + 2-Oxobutyrate | cytosol | 4.3.1.19 | lmr:LMR479A_2101 | -
Threonine Aldolase | L-Threonine ⇌ Glycine + Acetaldehyde | cytosol | 4.1.2.5 | lcp:LC55x_3629 | -
5,10-Methylenetetrahydrofolate:glycine hydroxymethyltransferase | L-Serine + Tetrahydrofolate ⇌ H2O + Glycine + 5-10-Methylenetetrahydrofolate | cytosol | 2.1.2.1 | lmo:lmo2539 or rgl:CS053_14505 | -
Glycine-Cleavage Complex (Lipoylprotein), Mitochondrial | Lipoylprotein + Glycine + H+ ⇌ S-Aminomethyldihydrolipoylprotein + CO2 | cytosol | 1.4.4.2 | lmn:LM5578_1488 or lmo:lmo1350 | -
S-Aminomethyldihydrolipoylprotein:(6S)-Tetrahydrofolate Aminomethyltransferase (Ammonia-Forming) | Tetrahydrofolate + S-Aminomethyldihydrolipoylprotein ⇌ Dihydrolipolprotein + NH3 + 5-10-Methylenetetrahydrofolate | cytosol | 2.1.2.10 | lmt:LMRG_00798 | -
dihydrolipoylprotein:NAD+ oxidoreductase | NAD + Dihydrolipolprotein ⇌ NADH + H+ + Lipoylprotein | cytosol | 1.8.1.4 | lmn:LM5578_1511 or lmo:lmo1055 | -
Rxn0-5234.M.Chlamyexp.L-Allo-Threonine | L-Allothreonine ⇌ Glycine + Acetaldehyde | cytosol | 4.1.2.48, 4.1.2.49, 4.1.2.5 | lcp:LC55x_3629 | -
L-O-Phosphoserine phosphohydrolase | phosphoserine + H2O → L-Serine + Phosphate | cytosol | 3.1.3.3 | obj:EIO64_02585 or bsy:I653_06750 or paee:R70331_02005 or fpl:Ferp_0598 | -
L-Serine Ammonia-Lyase | L-Serine → NH3 + Pyruvate | cytosol | 4.2.1.13, 4.3.1.17, 4.3.1.19 | lmr:LMR479A_2101 or lmn:LM5578_2014 or lmr:LMR479A_1923 | -
Tryptophan Synthase | L-Serine + Indoleglycerol phosphate ⇌ H2O + L-Tryptophan + Glyceraldehyde3-phosphate | cytosol | 4.2.1.20 | lmo:lmo1627 or lmo:lmo1628 | -
Aspartate Kinase | ATP + L-Aspartate ⇌ ADP + 4-Phospho-L-aspartate | cytosol | 2.7.2.4 | lmn:LM5578_2573 or lmn:LM5578_1577 or lmo:lmo1235 | -
Aspartate-Semialdehyde Dehydrogenase | 4-Phospho-L-aspartate + NADPH + H+ ⇌ L-Aspartate4-semialdehyde + NADP + Phosphate | cytosol | 1.2.1.11 | kci:CKCE_0405 or lmn:LM5578_1578 | -
Homoserine Dehydrogenase | NAD + L-Homoserine ⇌ NADH + H+ + L-Aspartate4-semialdehyde | cytosol | 1.1.1.3 | lmn:LM5578_2742 | -
Homoserine Dehydrogenase | NADP + L-Homoserine ⇌ NADPH + H+ + L-Aspartate4-semialdehyde | cytosol | 1.1.1.3 | lmn:LM5578_2742 | -
3Php Transaminase | 2-Oxoglutarate + phosphoserine ⇌ 3-Phosphonooxypyruvate + L-Glutamate | cytosol | 2.6.1.52 | lmn:LM5578_0032 | -
Phosphoglycerate Dehydrogenase | 3-Phosphoglycerate + NAD ⇌ NADH + H+ + 3-Phosphonooxypyruvate | cytosol | 1.1.1.95 | lmo:lmo2824 | -
Creatine amidinohydrolase | Creatine + H2O → Urea + Sarcosine | cytosol | 3.5.3.3 | sace:GIY23_15095 or mamo:A6B35_32655 | -
Betaine-Aldehyde Dehydrogenase | Betaine aldehyde + H2O + NAD ⇌ BET + NADH + 2 H+ | cytosol | 1.2.1.8 | apra:G3A50_06285 | -
P-Cumic Alcohol:Nadp+ Oxidoreductase | H2O + NADP + Betaine aldehyde ⇌ NADPH + 2 H+ + BET | cytosol | 1.2.1.8 | apra:G3A50_06285 | -
D-Glycerate Dehydrogenase | NAD + Glycerate ⇌ NADH + H+ + Hydroxypyruvate | cytosol | 1.1.1.26, 1.1.1.29, 1.1.1.81 | kro:BVG79_p1000110 or lmn:LM5578_2936 | -
N2-acetyl-L-2,4-diaminobutanoate amidohydrolase | (2S)-2-acetamido-4-aminobutanoate + H2O ⇌ L-2,4-Diaminobutyrate + Acetate | cytosol | 3.5.1.-, 3.5.1.125 | daa:AKL17_0185 | -

Genes: lmn:LM5578_2740, obj:EIO64_02585, bsy:I653_06750, paee:R70331_02005, fpl:Ferp_0598, lmo:lmo2539, rgl:CS053_14505, kci:CKCE_0405, lmn:LM5578_1578, lmn:LM5578_2573, lmn:LM5578_1577, lmo:lmo1235, lmn:LM5578_1488, lmo:lmo1350, lmn:LM5578_0032, sace:GIY23_15095, mamo:A6B35_32655, lmo:lmo2824, lmt:LMRG_00798, lmr:LMR479A_2101, lmn:LM5578_2014, lmr:LMR479A_1923, apra:G3A50_06285, lmn:LM5578_2741, kro:BVG79_p1000110, lmn:LM5578_2936, lmo:lmo1627, lmo:lmo1628, daa:AKL17_0185, lcp:LC55x_3629, lmn:LM5578_2742, lmn:LM5578_1511, lmo:lmo1055